Alanine, aspartate and glutamate metabolism - Halorhabdus sp. SVX81
KEGG pathway hasv00250
Organism: Halorhabdus sp. SVX81 (Prokaryotes > Archaea > Methanobacteriota > Halorhabdus)
Derived from the reference map by orthology, which does not show that the pathway is active here.
Class: Metabolism > Amino acid metabolism

[Reactions]
* L-Glutamate <=> Ammonia + 2-Oxoglutarate. L-Glutamate + NAD+ + H2O <=> 2-Oxoglutarate + Ammonia + NADH + H+ (R00243, EC 1.4.1.3). Catalysed by glutamate dehydrogenase (NAD(P)+): gdhA (SVXHr_1005).
* L-Glutamate <=> Ammonia + 2-Oxoglutarate. L-Glutamate + NADP+ + H2O <=> 2-Oxoglutarate + Ammonia + NADPH + H+ (R00248, EC 1.4.1.13, 1.4.1.3). Catalysed by glutamate dehydrogenase (NAD(P)+): gdhA; glutamate synthase (NADPH) small chain: gltD (SVXHr_1985).
* L-Glutamine + 2-Oxoglutarate => L-Glutamate. 2 L-Glutamate + NADP+ <=> L-Glutamine + 2-Oxoglutarate + NADPH + H+ (R00114, EC 1.4.1.13). Catalysed by glutamate synthase (NADPH) small chain: gltD.
* L-Glutamate => L-Glutamine. ATP + L-Glutamate + Ammonia <=> ADP + Orthophosphate + L-Glutamine (R00253, EC 6.3.1.2). Catalysed by glutamine synthetase: glnA (SVXHr_0090).
* L-Glutamine => Ammonia + L-Glutamate. L-Glutamine + H2O <=> L-Glutamate + Ammonia (R00256, EC 3.5.1.2, 6.3.5.5). Catalysed by carbamoyl-phosphate synthase large subunit: carB (SVXHr_1416); carbamoyl-phosphate synthase small subunit: carA (SVXHr_1158); phosphoribosylformylglycinamidine synthase subunit PurQ / glutaminase: purQ (SVXHr_2346).
* L-Glutamine => Carbamoyl phosphate. 2 ATP + L-Glutamine + HCO3- + H2O <=> 2 ADP + Orthophosphate + L-Glutamate + Carbamoyl phosphate (R00575, EC 6.3.5.5). Catalysed by carbamoyl-phosphate synthase large subunit: carB; carbamoyl-phosphate synthase small subunit: carA.
* L-Glutamine => D-Glucosamine 6-phosphate. L-Glutamine + D-Fructose 6-phosphate <=> L-Glutamate + D-Glucosamine 6-phosphate (R00768, EC 2.6.1.16). Catalysed by glutamine---fructose-6-phosphate transaminase (isomerizing): glmS (SVXHr_0625).
* L-Glutamine => 5-Phosphoribosylamine. 5-Phosphoribosylamine + Diphosphate + L-Glutamate <=> L-Glutamine + 5-Phospho-alpha-D-ribose 1-diphosphate + H2O (R01072, EC 2.4.2.14). Catalysed by amidophosphoribosyltransferase: purF (SVXHr_0926).
* L-Aspartate <=> Oxaloacetate. L-Aspartate + 2-Oxoglutarate <=> Oxaloacetate + L-Glutamate (R00355, EC 2.6.1.1). Catalysed by aspartate aminotransferase: aspB2 (SVXHr_0883), aspB3 (SVXHr_2026).
* L-Aspartate => Oxaloacetate. L-Aspartate + H2O + Oxygen <=> Oxaloacetate + Ammonia + Hydrogen peroxide (R00357, EC 1.4.3.16). Catalysed by L-aspartate oxidase: nadB (SVXHr_0048).
* L-Asparagine => L-Aspartate. L-Asparagine + H2O <=> L-Aspartate + Ammonia (R00485, EC 3.5.1.1). Catalysed by L-asparaginase / beta-aspartyl-peptidase: iaaA (SVXHr_1160).
* L-Aspartate <=> D-Aspartate (R00491, EC 5.1.1.13). Catalysed by aspartate racemase: racD (SVXHr_0491).
* L-Aspartate <=> L-Asparagine. ATP + L-Aspartate + L-Glutamine + H2O <=> AMP + Diphosphate + L-Asparagine + L-Glutamate (R00578, EC 6.3.5.4). Catalysed by asparagine synthase (glutamine-hydrolysing): asnB2 (SVXHr_0490), asnB3 (SVXHr_0865).
* L-Aspartate => N6-(1,2-Dicarboxyethyl)-AMP. GTP + IMP + L-Aspartate <=> GDP + Orthophosphate + N6-(1,2-Dicarboxyethyl)-AMP (R01135, EC 6.3.4.4). Catalysed by adenylosuccinate synthase: purA (SVXHr_1394).
* N6-(1,2-Dicarboxyethyl)-AMP => Fumarate. N6-(1,2-Dicarboxyethyl)-AMP <=> Fumarate + AMP (R01083, EC 4.3.2.2). Catalysed by adenylosuccinate lyase: purB (SVXHr_1944).
* L-Aspartate => N-Carbamoyl-L-aspartate. Carbamoyl phosphate + L-Aspartate <=> Orthophosphate + N-Carbamoyl-L-aspartate (R01397, EC 2.1.3.2). Catalysed by aspartate carbamoyltransferase catalytic subunit: pyrB (SVXHr_1076); aspartate carbamoyltransferase regulatory subunit: pyrI (SVXHr_1075).
* L-Aspartate => N-(L-Arginino)succinate. ATP + L-Citrulline + L-Aspartate <=> AMP + Diphosphate + N-(L-Arginino)succinate (R01954, EC 6.3.4.5). Catalysed by argininosuccinate synthase: argG (SVXHr_0122).
* N-(L-Arginino)succinate => Fumarate. N-(L-Arginino)succinate <=> Fumarate + L-Arginine (R01086, EC 4.3.2.1). Catalysed by argininosuccinate lyase: argH (SVXHr_0123).

[Compounds on the reference map, across all species]
Ammonia; Pyruvate; L-Glutamate; 2-Oxoglutarate; Oxaloacetate; L-Alanine; Succinate; L-Aspartate; L-Glutamine; Fumarate; L-Asparagine; Citrate; Carbamoyl phosphate; Succinate semialdehyde; 4-Aminobutanoate; D-Glucosamine 6-phosphate; D-Aspartate; N-Carbamoyl-L-aspartate; 2-Oxoglutaramate; N-Acetyl-L-aspartate; 2-Oxosuccinamate; 5-Phosphoribosylamine; N-(L-Arginino)succinate; N6-(1,2-Dicarboxyethyl)-AMP; (S)-1-Pyrroline-5-carboxylate; N-Acetylaspartylglutamate; beta-Citryl-L-glutamate; N-Acetylaspartylglutamylglutamate

[Related pathways]
* Glycolysis / Gluconeogenesis; Citrate cycle (TCA cycle); Arginine biosynthesis; Purine metabolism; Pyrimidine metabolism; Glycine, serine and threonine metabolism; Monobactam biosynthesis; Lysine biosynthesis; Arginine and proline metabolism; Histidine metabolism; beta-Alanine metabolism; Cyanoamino acid metabolism; D-Amino acid metabolism; Glutathione metabolism; Amino sugar and nucleotide sugar metabolism; Pyruvate metabolism; Glyoxylate and dicarboxylate metabolism; Butanoate metabolism; C5-Branched dibasic acid metabolism; Nicotinate and nicotinamide metabolism; Pantothenate and CoA biosynthesis; Porphyrin metabolism; Nitrogen metabolism
